AGORA2 Helicobacter pylori GAM249T: NAD metabolism
Organism: Helicobacter pylori GAM249T
16 reactions and 11 genes.
Reactions are grouped by the subsystem they have in other AGORA2 strains.

reaction | equation | compartment | EC | gene rule | PMID
L-aspartate oxidase | L-aspartate + Fumarate => H+ + Iminoaspartate + Succinate | cytoplasm | 1.4.3.16 | - | -
quinolinate synthase | Dihydroxyacetone phosphate + Iminoaspartate => 2 H2O + phosphate + quinolinate(2-) | cytoplasm | 4.1.99.- | 1159038.3.1516.peg | -
Nicotinate-Nucleotide Diphosphorylase (Carboxylating) | 2 H+ + 5-Phospho-alpha-D-ribose 1-diphosphate + quinolinate(2-) => CO2 + Nicotinate D-ribonucleotide + Diphosphate | cytoplasm | 2.4.2.19 | 1159038.3.1517.peg | -
Nicotinate-Nucleotide Adenylyltransferase | ATP + H+ + Nicotinate D-ribonucleotide => Deamino-NAD+ + Diphosphate | cytoplasm | 2.7.7.1, 2.7.7.18 | 1159038.3.1350_4.peg | -
NAD synthase (nh3) | ATP + Deamino-NAD+ + Ammonium => AMP + H+ + NAD+ + Diphosphate | cytoplasm | 6.3.1.5, 6.3.5.1 | 1159038.3.815.peg | -
Deamino-NAD+ Nucleotidohydrolase | Deamino-NAD+ + H2O <=> AMP + 2 H+ + Nicotinate D-ribonucleotide | cytoplasm | 3.6.1.9 | WP_025454615.1 | -
Nicotinate-nucleotide dimethylbenzimidazole phosphoribosyltransferase | 5,6-Dimethylbenzimidazole + Nicotinate D-ribonucleotide => N1-(5-Phospho-alpha-D-ribosyl)-5,6-dimethylbenzimidazole + H+ + Nicotinate | cytoplasm | 2.4.2.21 | - | -
NAPRTase | H+ + Nicotinate + 5-Phospho-alpha-D-ribose 1-diphosphate => Nicotinate D-ribonucleotide + Diphosphate | cytoplasm | 2.4.2.11 | - | -
Nicotinate D-Ribonucleotide Phosphohydrolase | H2O + Nicotinate D-ribonucleotide => Nicotinate D-ribonucleoside + phosphate | cytoplasm | 3.1.3.-, 3.1.3.5 | WP_001948385.1 | -
nucleotide phosphatase | H+ + Nicotinate + alpha-D-Ribose 1-phosphate <=> Nicotinate D-ribonucleoside + phosphate | cytoplasm | 2.4.2.1 | HMPREF1410_RS08265 or WP_000187744.1 | -
NAD diphosphatase | H2O + NAD+ => AMP + 2 H+ + NMN | cytoplasm | 3.6.1.22, 3.6.1.9 | WP_025454615.1 | -
nicotinamide-nucleotide adenylyltransferase | ATP + H+ + NMN => NAD+ + Diphosphate | cytoplasm | 2.7.7.1, 2.7.7.18 | HMPREF1410_RS06360 | -
NMN phosphatase | ADP + H+ + NMN => ATP + N-Ribosylnicotinamide | cytoplasm | 3.1.3.2 | HMPREF1410_RS09080 | -
Purine-Nucleoside Phosphorylase | phosphate + N-Ribosylnicotinamide <=> H+ + Nicotinamide + alpha-D-Ribose 1-phosphate | cytoplasm | 2.4.2.-, 2.4.2.1 | HMPREF1410_RS08265 or WP_000187744.1 | -
NAD Kinase | ATP + NAD+ => ADP + H+ + NADP+ | cytoplasm | 2.7.1.23 | HMPREF1410_RS05150 | -
NAD kinase (dTTP) | dTTP + NAD+ => dTDP + H+ + NADP+ | cytoplasm | 2.7.1.23 | HMPREF1410_RS05150 | -